One subsystem of output_orthofinder_from_ec042 (PaulineGHG/aucomana), a genome-scale metabolic model of an organism or community that the file does not name: 6 reactions and 9 genes.

reaction | equation | compartment | EC | gene rule | PMID
glycerate kinase 1 | D-glycerate + ATP → H+ + 2-phospho-D-glycerate + ADP | cytosol | - | SF3161 | -
enolase | 2-phospho-D-glycerate ⇌ H2O + phosphoenolpyruvate | cytosol | - | SF2794 | -
phosphoenolpyruvate carboxylase | phosphoenolpyruvate + hydrogencarbonate → phosphate + oxaloacetate | cytosol | - | SF4033 | -
NAD-dependent malic enzyme | (S)-malate + NAD+ ⇌ oxaloacetate + NADH + H+ | cytosol | - | (SF3276) or (SF1746) | -
2,3-bisphosphoglycerate-dependent phosphoglycerate mutase | 2-phospho-D-glycerate ⇌ 3-phospho-D-glycerate | cytosol | - | (SF4427) or (SF0549) or (SF3651) | -
serine hydroxymethyltransferase | L-serine + a tetrahydrofolate ⇌ a 5,10-methylenetetrahydrofolate + glycine + H2O | cytosol | - | SF2598 | -

Genes: SF2794, SF3161, SF2598, SF3276, SF1746, SF4033, SF4427, SF0549, SF3651

Subsystem: formaldehyde assimilation I (serine pathway)